Cardiolipin Biosynthesis CL(18:2(9Z,12Z)/18:1(9Z)/22:6(4Z,7Z,10Z,13Z,16Z,19Z)/18:2(9Z,12Z)) (SMP0079588, PW080604)

Organism: Bos taurus
Category: Metabolite Pathway / Metabolic
Propagated by homology from SMP0029390

Summary:
Cardiolipin (CL) is an important component of the inner mitochondrial membrane where it constitutes about 20% of the total lipid composition. It is essential for the optimal function of numerous enzymes that are involved in mitochondrial energy metabolism. (Wikipedia) Cardiolipin biosynthesis occurs mainly in the mitochondria, but there also exists an alternative synthesis route for CDP-diacylglycerol that takes place in the endoplasmic reticulum. This second route may supplement this pathway. All membrane-localized enzymes are coloured dark green in the image. First, dihydroxyacetone phosphate (or glycerone phosphate) from glycolysis is used by the cytosolic enzyme glycerol-3-phosphate dehydrogenase [NAD(+)] to synthesize sn-glycerol 3-phosphate. Second, the mitochondrial outer membrane enzyme glycerol-3-phosphate acyltransferase esterifies an acyl-group to the sn-1 position of sn-glycerol 3-phosphate to form 1-acyl-sn-glycerol 3-phosphate (lysophosphatidic acid or LPA). Third, the enzyme 1-acyl-sn-glycerol-3-phosphate acyltransferase converts LPA into phosphatidic acid (PA or 1,2-diacyl-sn-glycerol 3-phosphate) by esterifying an acyl-group to the sn-2 position of the glycerol backbone. PA is then transferred to the inner mitochondrial membrane to continue cardiolipin synthesis. Fourth, magnesium-dependent phosphatidate cytidylyltransferase catalyzes the conversion of PA into CDP-diacylglycerol. Fifth, CDP-diacylglycerol--glycerol-3-phosphate 3-phosphatidyltransferase synthesizes phosphatidylglycerophosphate (PGP). Sixth, phosphatidylglycerophosphatase and protein-tyrosine phosphatase dephosphorylates PGP to form phosphatidylglycerol (PG). Last, cardiolipin synthase catalyzes the synthesis of cardiolipin by transferring a phosphatidyl group from a second CDP-diacylglycerol to PG. It requires a divalent metal cation cofactor.

Reactions:
1. NADH + Dihydroxyacetone phosphate + Hydrogen Ion => NAD + Glycerol 3-phosphate; catalyst: Glycerol-3-phosphate dehydrogenase [NAD(+)], cytoplasmic (GPD1)
2. Linoleoyl-CoA + Glycerol 3-phosphate => Coenzyme A + LPA(18:2(9Z,12Z)/0:0); catalyst: Dihydroxyacetone phosphate acyltransferase (GNPAT)
3. Oleoyl-CoA + LPA(18:2(9Z,12Z)/0:0) => Coenzyme A + PA(18:2(9Z,12Z)/18:1(9Z)); catalyst: 1-acyl-sn-glycerol-3-phosphate acyltransferase delta (AGPAT4)
4. Transport: PA(18:2(9Z,12Z)/18:1(9Z)) [Mitochondrial Outer Membrane] => PA(18:2(9Z,12Z)/18:1(9Z)) [Mitochondrial Inner Membrane]
5. Cytidine triphosphate + PA(18:2(9Z,12Z)/18:1(9Z)) => CDP-DG(18:2(9Z,12Z)/18:1(9Z)) + Pyrophosphate; catalyst: Phosphatidate cytidylyltransferase 2 (CDS2); EC 2.7.7.41
6. CDP-DG(18:2(9Z,12Z)/18:1(9Z)) + Glycerol 3-phosphate => Cytidine monophosphate + PGP(18:2(9Z,12Z)/18:1(9Z)); catalyst: CDP-diacylglycerol--glycerol-3-phosphate 3-phosphatidyltransferase, mitochondrial (PGS1); EC 2.7.8.5
7. Water + PGP(18:2(9Z,12Z)/18:1(9Z)) => PG(18:2(9Z,12Z)/18:1(9Z)) + Phosphate; catalyst: Protein tyrosine phosphatase, mitochondrial 1 (PTPMT1)
8. PG(18:2(9Z,12Z)/18:1(9Z)) + CDP-DG(22:6(4Z,7Z,10Z,13Z,16Z,19Z)/18:2(9Z,12Z)) => Cytidine monophosphate + CL(18:2(9Z,12Z)/18:1(9Z)/22:6(4Z,7Z,10Z,13Z,16Z,19Z)/18:2(9Z,12Z)); catalyst: CRLS1 protein (CRLS1)

Linked pathways:
Glycolysis via Dihydroxyacetone phosphate

Proteins:
Glycerol-3-phosphate dehydrogenase [NAD(+)], cytoplasmic (GPD1, Q5EA88); Phosphatidate cytidylyltransferase 2 (CDS2, A0JNC1); Dihydroxyacetone phosphate acyltransferase (GNPAT, A4IF87); CDP-diacylglycerol--glycerol-3-phosphate 3-phosphatidyltransferase, mitochondrial (PGS1, Q2KJ28); CRLS1 protein (CRLS1, A5PJS7); Protein tyrosine phosphatase, mitochondrial 1 (PTPMT1, Q2NKZ7); 1-acyl-sn-glycerol-3-phosphate acyltransferase delta (AGPAT4, Q5E9R2)

Metabolites:
CDP-DG(18:2(9Z,12Z)/18:1(9Z)); CDP-DG(22:6(4Z,7Z,10Z,13Z,16Z,19Z)/18:2(9Z,12Z)); CL(18:2(9Z,12Z)/18:1(9Z)/22:6(4Z,7Z,10Z,13Z,16Z,19Z)/18:2(9Z,12Z)); Coenzyme A; Cytidine monophosphate; Cytidine triphosphate; Dihydroxyacetone phosphate; Glycerol 3-phosphate; Hydrogen Ion; LPA(18:2(9Z,12Z)/0:0); Linoleoyl-CoA; NAD; NADH; Oleoyl-CoA; PA(18:2(9Z,12Z)/18:1(9Z)); PG(18:2(9Z,12Z)/18:1(9Z)); PGP(18:2(9Z,12Z)/18:1(9Z)); Phosphate; Pyrophosphate; Water

References:
PMID 22409430, PMID 16305752, PMID 19393038